A KEGG organism pathway
Organism: Shigella sp. PIB (Prokaryotes > Bacteria > Enterobacteria > Shigella)
Projected from a reference pathway through KEGG orthologs, so not all of it need apply to this organism.
Only part of this genome's gene assignments is listed here.

## Reaction sequence 1
1. Phosphoenolpyruvate + CO2 => Oxaloacetate. Orthophosphate + Oxaloacetate <=> H2O + Phosphoenolpyruvate + CO2 (R00345, EC 4.1.1.31). Catalysed by phosphoenolpyruvate carboxylase: ppc (LXH19_21075).
2. Oxaloacetate => (S)-Malate. (S)-Malate + NAD+ <=> Oxaloacetate + NADH + H+ (R00342, EC 1.1.1.37). Catalysed by malate dehydrogenase: mdh (LXH19_02560).

## Reaction sequence 2 (genes listed for only part of it)
1. CO2 + D-Ribulose 1,5-bisphosphate => 3-Phospho-D-glycerate. Reaction R00024.
2. 3-Phospho-D-glycerate => 3-Phospho-D-glyceroyl phosphate. ATP + 3-Phospho-D-glycerate <=> ADP + 3-Phospho-D-glyceroyl phosphate (R01512, EC 2.7.2.3). Catalysed by phosphoglycerate kinase: pgk (LXH19_04205).
3. 3-Phospho-D-glyceroyl phosphate => D-Glyceraldehyde 3-phosphate. D-Glyceraldehyde 3-phosphate + Orthophosphate + NAD+ <=> 3-Phospho-D-glyceroyl phosphate + NADH + H+ (R01061, EC 1.2.1.12). Catalysed by glyceraldehyde 3-phosphate dehydrogenase (phosphorylating): gapA (LXH19_10070), gap (LXH19_11790).
4. D-Glyceraldehyde 3-phosphate <=> Glycerone phosphate (R01015, EC 5.3.1.1). Catalysed by triosephosphate isomerase (TIM): tpiA (LXH19_21265).
5. D-Glyceraldehyde 3-phosphate + Glycerone phosphate => D-Fructose 1,6-bisphosphate. D-Fructose 1,6-bisphosphate <=> Glycerone phosphate + D-Glyceraldehyde 3-phosphate (R01068, EC 4.1.2.13). Catalysed by fructose-bisphosphate aldolase, class II: fbaA (LXH19_04210); fructose-bisphosphate aldolase, class I: fbaB (LXH19_08580).
6. D-Fructose 1,6-bisphosphate => D-Fructose 6-phosphate. D-Fructose 1,6-bisphosphate + H2O <=> D-Fructose 6-phosphate + Orthophosphate (R00762, EC 3.1.3.11). Catalysed by fructose-1,6-bisphosphatase II: yggF (LXH19_04185), glpX (LXH19_21235); fructose-1,6-bisphosphatase I: fbp (LXH19_19615).
7. D-Fructose 6-phosphate + D-Glyceraldehyde 3-phosphate <=> D-Erythrose 4-phosphate + D-Xylulose 5-phosphate (R01067, EC 2.2.1.1). Catalysed by transketolase: tkt (LXH19_04160), tkt (LXH19_06790).
8. D-Erythrose 4-phosphate + Glycerone phosphate => Sedoheptulose 1,7-bisphosphate. Sedoheptulose 1,7-bisphosphate <=> Glycerone phosphate + D-Erythrose 4-phosphate (R01829, EC 4.1.2.13). Catalysed by fructose-bisphosphate aldolase, class II: fbaA; fructose-bisphosphate aldolase, class I: fbaB.
9. From the product of step 7: D-Erythrose 4-phosphate + D-Fructose 6-phosphate => Sedoheptulose 7-phosphate + D-Glyceraldehyde 3-phosphate. Sedoheptulose 7-phosphate + D-Glyceraldehyde 3-phosphate <=> D-Erythrose 4-phosphate + D-Fructose 6-phosphate (R08575, EC 2.2.1.2). Catalysed by transaldolase: tal (LXH19_06795), tal (LXH19_18755).
10. From the product of step 8: Sedoheptulose 1,7-bisphosphate => Sedoheptulose 7-phosphate. Reaction R01845.
11. Sedoheptulose 7-phosphate + D-Glyceraldehyde 3-phosphate <=> D-Ribose 5-phosphate + D-Xylulose 5-phosphate (R01641, EC 2.2.1.1). Catalysed by transketolase: tkt.
12. D-Ribose 5-phosphate <=> D-Ribulose 5-phosphate (R01056, EC 5.3.1.6). Catalysed by ribose 5-phosphate isomerase A: rpiA (LXH19_04265).
13. From the product of step 11: D-Xylulose 5-phosphate => D-Ribulose 5-phosphate. D-Ribulose 5-phosphate <=> D-Xylulose 5-phosphate (R01529, EC 5.1.3.1). Catalysed by ribulose-phosphate 3-epimerase: rpe (LXH19_01845).
14. D-Ribulose 5-phosphate => D-Ribulose 1,5-bisphosphate. Reaction R01523.

## Further reactions
Oxaloacetate => Phosphoenolpyruvate. ATP + Oxaloacetate <=> ADP + Phosphoenolpyruvate + CO2 (R00341, EC 4.1.1.49). Catalysed by phosphoenolpyruvate carboxykinase (ATP): pckA (LXH19_01760).
(S)-Malate <=> Pyruvate + CO2. (S)-Malate + NADP+ <=> Pyruvate + CO2 + NADPH + H+ (R00216, EC 1.1.1.40). Catalysed by malate dehydrogenase (oxaloacetate-decarboxylating)(NADP+): maeB (LXH19_06800).

The pathway described above: Carbon fixation in photosynthetic organisms - Shigella sp. PIB
KEGG pathway shig00710
Class: Metabolism > Energy metabolism

## Modules complete in this genome
CAM (Crassulacean acid metabolism), dark (M00168)
